glycogen degradation II in an organism or community that the file does not name
Subsystem of MAGs_co_12129 (ParkinsonLab/ChickenGIT_modeling), a genome-scale metabolic model of an organism or community that the file does not name. It holds 12 reactions and 4 genes.

1. D-Ribose 1,5-phosphomutase, EC 5.4.2.7, 2.7.5.6
   Ribose 1-phosphate <-> ribose-5-phosphate  (cytosol)
   Genes: MAGs_co_12129_fna12_53086_54549 or MAGs_co_12129_fna7_6947_5829
   MetaNetX MNXR106810

2. alpha-D-Hexose 1-phosphate 1,6-phosphomutase, EC 5.4.2.2, 2.7.5.1
   alpha-D-Hexose 1-phosphate <-> alpha-D-Hexose 6-phosphate  (cytosol)
   Genes: MAGs_co_12129_fna12_53086_54549
   KEGG R03319; MetaNetX MNXR108091

3. 1,4-alpha-D-Glucan:orthophosphate alpha-D-glucosyltransferase, EC 2.4.1.1
   Phosphate + Starch -> Glucose-1-phosphate + Amylose  (cytosol)
   Genes: MAGs_co_12129_fna8_46917_44524

4. alpha-D-Glucose 1-phosphate 1,6-phosphomutase, EC 5.4.2.2, 2.7.5.1
   Glucose-1-phosphate <-> D-glucose-6-phosphate  (cytosol)
   Genes: MAGs_co_12129_fna12_53086_54549
   KEGG R08639; MetaNetX MNXR102548

5. glycogen phosphorylase, EC 2.4.1.1
   Phosphate + branching glycogen <-> Glucose-1-phosphate + glycogen(n-1)branch  (cytosol)
   Genes: MAGs_co_12129_fna8_46917_44524

6. alpha-D-glucose 1,6-phosphomutase, EC 5.4.2.2, 2.7.5.1
   Glucose-1-phosphate <-> beta-D-Glucose 6-phosphate  (cytosol)
   Genes: MAGs_co_12129_fna12_53086_54549

7. Amylomaltase (maltotriose), EC 2.4.1.25, 2.4.1.3
   Maltose + Amylotriose <-> D-Glucose + Maltotetraose  (cytosol)
   Genes: MAGs_co_12129_fna8_50281_48821
   MetaNetX MNXR95800

8. Amylomaltase (maltotetraose), EC 2.4.1.25, 2.4.1.3
   Maltose + Maltotetraose <-> D-Glucose + Maltopentaose  (cytosol)
   Genes: MAGs_co_12129_fna8_50281_48821
   MetaNetX MNXR95801

9. Amylomaltase (maltopentaose), EC 2.4.1.25, 2.4.1.3
   Maltose + Maltopentaose <-> D-Glucose + Maltohexaose  (cytosol)
   Genes: MAGs_co_12129_fna8_50281_48821
   MetaNetX MNXR95802

10. Amylomaltase (maltohexaose), EC 2.4.1.25, 2.4.1.3
   Maltose + Maltohexaose <-> D-Glucose + Maltoheptaose  (cytosol)
   Genes: MAGs_co_12129_fna8_50281_48821
   MetaNetX MNXR95803

11. D-Ribose 1,5-phosphomutase, EC 5.4.2.7, 2.7.5.6
   Ribose 1-phosphate <-> alpha-D-Ribose 5-phosphate  (cytosol)
   Genes: MAGs_co_12129_fna12_53086_54549 or MAGs_co_12129_fna7_6947_5829

12. R06185, EC 2.4.1.1
   Phosphate + Dextrin -> Glucose-1-phosphate + Amylose  (cytosol)
   Genes: MAGs_co_12129_fna8_46917_44524